SRR9222181.asm1 (Gibbons-Lab/2021_microbiome_course_data): Nucleotide Salvage Pathway
Organism: an organism or community that the file does not name
88 reactions and 42 genes.
The model file names no subsystems; reactions are grouped by the subsystem or pathway that their identifiers have in BiGG, VMH, KEGG or MetaCyc, so a group may be only a fragment of its pathway.

1. 3'-nucleotidase (CMP) (periplasm), EC 3.1.3.6
   3 CMP + H2O => Cytidine + Phosphate  (periplasm)
   Genes: k141_328_23

2. 3'-nucleotidase (AMP) (periplasm), EC 3.1.3.6
   3 AMP + H2O => Adenosine + Phosphate  (periplasm)
   Genes: k141_328_23

3. Adenine deaminase, EC 3.5.4.2
   Adenine + H2O + H+ => Hypoxanthine + Ammonium  (cytosol)
   Genes: k141_455_19

4. Hypoxanthine phosphoribosyltransferase (Hypoxanthine), EC 2.4.2.8
   Hypoxanthine + 5-Phospho-alpha-D-ribose 1-diphosphate => IMP + Diphosphate  (cytosol)
   Genes: k141_328_2

5. 5'-nucleotidase (IMP), EC 3.1.3.5, 3.1.3.99
   H2O + IMP => Inosine + Phosphate  (cytosol)
   Genes: k141_328_23

6. Insosine kinase, EC 2.7.1.73
   ATP + Inosine => ADP + H+ + IMP  (cytosol)

7. Purine-nucleoside phosphorylase (Deoxyinosine), EC 2.4.2.1, 2.4.2.4
   Deoxyinosine + Phosphate <=> 2-Deoxy-D-ribose 1-phosphate + Hypoxanthine  (cytosol)

8. Purine-nucleoside phosphorylase (Deoxyguanosine), EC 2.4.2.1, 2.4.2.4
   Deoxyguanosine + Phosphate <=> 2-Deoxy-D-ribose 1-phosphate + Guanine  (cytosol)

9. Guanine deaminase, EC 3.5.4.3
   Guanine + H2O + H+ => Ammonium + Xanthine  (cytosol)
   Genes: k141_157_99 or k141_653_39

10. Purine-nucleoside phosphorylase (Xanthosine), EC 2.4.2.-, 2.4.2.1
   Phosphate + Xanthosine <=> Alpha-D-Ribose 1-phosphate + Xanthine  (cytosol)

11. Xanthine phosphoribosyltransferase, EC 2.4.2.22, 2.4.2.8
   5-Phospho-alpha-D-ribose 1-diphosphate + Xanthine => Diphosphate + Xanthosine 5'-phosphate  (cytosol)
   Genes: k141_328_2

12. 5'-nucleotidase (XMP), EC 3.1.3.5
   H2O + Xanthosine 5'-phosphate => Phosphate + Xanthosine  (cytosol)
   Genes: k141_280_5 or k141_328_23

13. Guanine phosphoribosyltransferase, EC 2.4.2.22, 2.4.2.7, 2.4.2.8
   Guanine + 5-Phospho-alpha-D-ribose 1-diphosphate => GMP + Diphosphate  (cytosol)
   Genes: k141_328_2 or k141_743_9

14. Guanylate kinase (GMP:ATP), EC 2.7.4.8
   ATP + GMP <=> ADP + GDP  (cytosol)
   Genes: k141_157_69

15. 5'-nucleotidase (GMP), EC 3.1.3.5
   GMP + H2O => Guanosine + Phosphate  (cytosol)
   Genes: k141_280_5 or k141_328_23

16. Adenylate kinase, EC 2.7.4.3
   AMP + ATP <=> 2 ADP  (cytosol)
   Genes: k141_341_15

17. Adentylate kinase (GTP), EC 2.7.4.10, 2.7.4.4
   AMP + GTP <=> ADP + GDP  (cytosol)
   Genes: k141_341_15

18. Adenylate cyclase, EC 4.6.1.1
   ATP => CAMP + Diphosphate  (cytosol)
   Genes: k141_271_5

19. 3',5'-cyclic-nucleotide phosphodiesterase, EC 3.1.4.17, 3.1.4.53
   CAMP + H2O => AMP + H+  (cytosol)

20. ADPribose diphosphatase, EC 3.6.1.13
   ADPribose + H2O => AMP + 2 H+ + Alpha-D-Ribose 5-phosphate  (cytosol)
   Genes: k141_257_37 or k141_722_90 or k141_743_18

21. Adenine phosphoribosyltransferase, EC 2.4.2.7, 2.4.2.8
   Adenine + 5-Phospho-alpha-D-ribose 1-diphosphate => AMP + Diphosphate  (cytosol)
   Genes: k141_129_8 or k141_328_2 or k141_743_9

22. Ap4A synthetase, EC 2.7.7
   2 ATP + H+ => P1,P4-Bis(5'-adenosyl) tetraphosphate + Diphosphate  (cytosol)
   Genes: k141_722_25

23. Ap4A hydrolase, EC 3.6.1.41
   P1,P4-Bis(5'-adenosyl) tetraphosphate + H2O => 2 ADP + 2 H+  (cytosol)
   Genes: k141_493_55

24. ATP amine hydrolysis (spontaneous), EC 3.5.4.17, 3.5.4.18
   ATP + H2O + H+ => ITP + Ammonium  (cytosol)
   Genes: none (spontaneous)

25. Adentylate kinase (ITP)
   AMP + ITP <=> ADP + IDP  (cytosol)
   Genes: k141_341_15

26. Nucleoside-triphosphatase (ITP), EC 3.6.1.5
   H2O + ITP => H+ + IDP + Phosphate  (cytosol)
   Genes: k141_813_24

27. Nucleoside triphosphate pyrophosphorylase (itp), EC 3.6.1.-, 3.6.1.8, 3.6.1.9
   H2O + ITP => H+ + IMP + Diphosphate  (cytosol)
   Genes: k141_653_47

28. Cytosine deaminase, EC 3.5.4.1
   Cytosine + H2O + H+ => Ammonium + Uracil  (cytosol)
   Genes: k141_653_39

29. Uracil phosphoribosyltransferase, EC 2.4.2.9
   5-Phospho-alpha-D-ribose 1-diphosphate + Uracil => Diphosphate + UMP  (cytosol)
   Genes: k141_278_84

30. 5'-nucleotidase (UMP), EC 3.1.3.5
   H2O + UMP => Phosphate + Uridine  (cytosol)
   Genes: k141_280_5 or k141_328_23

31. UMP kinase, EC 2.7.4.14, 2.7.4.22, 2.7.4.4
   ATP + UMP <=> ADP + UDP  (cytosol)
   Genes: k141_157_91 or k141_278_29 or k141_653_11 or (k141_157_91 and k141_653_11)

32. Cytidylate kinase (CMP), EC 2.7.4.14, 2.7.4.25
   ATP + CMP <=> ADP + CDP  (cytosol)
   Genes: k141_157_91 or k141_278_29

33. Nucleoside-diphosphate kinase (ATP:CDP), EC 2.7.4.6
   ATP + CDP <=> ADP + CTP  (cytosol)
   Genes: k141_328_17 or k141_341_15

34. Nucleoside-triphosphatase (CTP), EC 3.6.1.15, 3.6.1.5
   CTP + H2O => CDP + H+ + Phosphate  (cytosol)
   Genes: k141_653_46 or k141_813_24

35. Ribonucleoside-diphosphate reductase (CDP), EC 1.17.4.1
   CDP + Reduced thioredoxin => DCDP + H2O + Oxidized thioredoxin  (cytosol)
   Genes: k141_157_81 or k141_502_2 or k141_502_3 or (k141_157_81 and k141_502_3)

36. Cytidylate kinase (dCMP), EC 2.7.4.13, 2.7.4.14, 2.7.4.25
   ATP + DCMP <=> ADP + DCDP  (cytosol)
   Genes: k141_157_91

37. Nucleoside-diphosphate kinase (ATP:dCDP), EC 2.7.4.6
   ATP + DCDP <=> ADP + DCTP  (cytosol)
   Genes: k141_328_17 or k141_341_15

38. Nucleoside triphosphate pyrophosphorylase (dctp), EC 3.6.1.12, 3.6.1.65, 3.6.1.9
   DCTP + H2O => DCMP + H+ + Diphosphate  (cytosol)
   Genes: k141_257_37 or k141_722_90

39. 5'-nucleotidase (dCMP), EC 3.1.3.5, 3.1.3.89
   DCMP + H2O => Deoxycytidine + Phosphate  (cytosol)
   Genes: k141_280_5 or k141_328_23

40. Nucleoside triphosphate pyrophosphorylase (ctp), EC 3.6.1.65, 3.6.1.8, 3.6.1.9
   CTP + H2O => CMP + H+ + Diphosphate  (cytosol)
   Genes: k141_257_37 or k141_722_90

41. Ribonucleoside triphosphate reductase  CTP, EC 1.17.4.2
   CTP + Reduced thioredoxin => DCTP + H2O + Oxidized thioredoxin  (cytosol)
   Genes: k141_157_81 or k141_620_10

42. Ribonucleoside-triphosphate reductase (CTP) (flavodoxin)
   CTP + Flavodoxin (reduced) - obsolete => DCTP + Flavodoxin (oxidized) - obsolete + H2O  (cytosol)
   Genes: k141_140_34

43. GTP diphosphohydrolase, EC 3.6.1.5
   GTP + 2 H2O => GMP + 2 H+ + 2 Phosphate  (cytosol)
   Genes: k141_157_71

44. GTP amine hydrolysis (spontaneous)
   GTP + H2O + H+ => Ammonium + XTP  (cytosol)
   Genes: none (spontaneous)

45. Nucleoside triphosphate pyrophosphorylase (xtp), EC 3.6.1.-, 3.6.1.66
   H2O + XTP => H+ + Diphosphate + Xanthosine 5'-phosphate  (cytosol)
   Genes: k141_653_47

46. Nucleoside-diphosphate kinase (ATP:GDP), EC 2.7.4.6
   ATP + GDP <=> ADP + GTP  (cytosol)
   Genes: k141_328_17 or k141_341_15

47. Nucleoside-diphosphate kinase (ATP:UDP), EC 2.7.4.6
   ATP + UDP <=> ADP + UTP  (cytosol)
   Genes: k141_328_17 or k141_341_15

48. Nucleoside triphosphate pyrophosphorylase (utp), EC 3.6.1.8, 3.6.1.9
   H2O + UTP => H+ + Diphosphate + UMP  (cytosol)
   Genes: k141_282_27

49. Ribonucleoside triphosphate reductase  UTP, EC 1.17.4.2
   Reduced thioredoxin + UTP => DUTP + H2O + Oxidized thioredoxin  (cytosol)
   Genes: k141_157_81 or k141_620_10

50. DUTP diphosphatase, EC 3.6.1.-, 3.6.1.23, 3.6.1.9
   DUTP + H2O => DUMP + H+ + Diphosphate  (cytosol)
   Genes: k141_572_2 or k141_722_90

51. 5'-nucleotidase (dUMP), EC 3.1.3.5, 3.1.3.89
   DUMP + H2O => Deoxyuridine + Phosphate  (cytosol)
   Genes: k141_280_5 or k141_328_23

52. Thymidylate synthase, EC 2.1.1.45
   DUMP + 5,10-Methylenetetrahydrofolate => 7,8-Dihydrofolate + DTMP  (cytosol)
   Genes: k141_360_8

53. DTMP kinase, EC 2.7.4.12, 2.7.4.13, 2.7.4.9
   ATP + DTMP <=> ADP + DTDP  (cytosol)
   Genes: k141_565_5

54. Nucleoside-diphosphate kinase (ATP:dTDP), EC 2.7.4.6
   ATP + DTDP <=> ADP + DTTP  (cytosol)
   Genes: k141_328_17 or k141_341_15

55. Nucleoside triphosphate pyrophosphorylase (dttp), EC 3.6.1.19, 3.6.1.9
   DTTP + H2O => DTMP + H+ + Diphosphate  (cytosol)
   Genes: k141_282_27 or k141_722_90

56. 5'-nucleotidase (dTMP), EC 3.1.3.35, 3.1.3.5, 3.1.3.89
   DTMP + H2O => Phosphate + Thymidine  (cytosol)
   Genes: k141_280_5 or k141_328_23

57. Thymidine kinase (ATP:thymidine), EC 2.7.1.145, 2.7.1.21
   ATP + Thymidine => ADP + DTMP + H+  (cytosol)
   Genes: k141_565_5

58. Uridylate kinase (dUMP), EC 2.7.4.13, 2.7.4.4, 2.7.4.9
   ATP + DUMP <=> ADP + DUDP  (cytosol)
   Genes: k141_157_91 or k141_565_5 or k141_653_11

59. Nucleoside-diphosphate kinase (ATP:dUDP), EC 2.7.4.6
   ATP + DUDP <=> ADP + DUTP  (cytosol)
   Genes: k141_328_17 or k141_341_15

60. Ribonucleoside-triphosphate reductase (UTP) (flavodoxin)
   Flavodoxin (reduced) - obsolete + UTP => DUTP + Flavodoxin (oxidized) - obsolete + H2O  (cytosol)
   Genes: k141_140_34

61. Nicotinate-nucleotide adenylyltransferase, EC 2.7.7.1, 2.7.7.18
   ATP + H+ + Nicotinate D-ribonucleotide <=> Deamino-NAD+ + Diphosphate  (cytosol)
   Genes: k141_282_19

62. 5'-nucleotidase (CMP), EC 3.1.3.5, 3.1.3.91
   CMP + H2O => Cytidine + Phosphate  (cytosol)
   Genes: k141_280_5 or k141_328_23

63. 5'-nucleotidase (AMP), EC 3.1.3.5
   AMP + H2O => Adenosine + Phosphate  (cytosol)
   Genes: k141_280_5 or k141_328_23

64. Adenosine deaminase, EC 3.5.4.4
   Adenosine + H2O + H+ => Inosine + Ammonium  (cytosol)
   Genes: k141_455_19 or k141_653_39

65. Adenosine kinase, EC 2.7.1.20, 2.7.1.74
   Adenosine + ATP => ADP + AMP + H+  (cytosol)
   Genes: k141_341_15

66. Nucleoside-triphosphatase (GTP), EC 3.6.1.15, 3.6.1.5, 3.6.5.1, 3.6.5.2, 3.6.5.3, 3.6.5.4, 3.6.5.5, 3.6.5.6
   GTP + H2O => GDP + H+ + Phosphate  (cytosol)
   Genes: k141_157_36 or k141_292_12 or k141_328_8 or k141_483_102 or k141_7_24 or k141_813_24 or (k141_292_12 and k141_51_1)

67. Nucleoside triphosphate pyrophosphorylase (gtp), EC 3.6.1.-, 3.6.1.8, 3.6.1.9
   GTP + H2O => GMP + H+ + Diphosphate  (cytosol)
   Genes: k141_257_37 or k141_722_90

68. Nucleoside triphosphate tripolyhydrolase
   GTP + H2O => Guanosine + Inorganic triphosphate  (cytosol)
   Genes: k141_643_83

69. Ribonucleoside-diphosphate reductase (ADP), EC 1.17.4.1
   ADP + Reduced thioredoxin => DADP + H2O + Oxidized thioredoxin  (cytosol)
   Genes: k141_157_81 or k141_502_2 or k141_502_3 or (k141_157_81 and k141_502_3)

70. Deoxyadenylate kinase, EC 2.7.4.11, 2.7.4.13, 2.7.4.3
   ATP + DAMP <=> ADP + DADP  (cytosol)
   Genes: k141_341_15

71. Nucleoside-diphosphate kinase (ATP:dADP), EC 2.7.4.6
   ATP + DADP <=> ADP + DATP  (cytosol)
   Genes: k141_328_17 or k141_341_15

72. DATP amine hydrolysis (spontaneous)
   DATP + H2O + H+ => DITP(4-) + Ammonium  (cytosol)
   Genes: none (spontaneous)

73. Nucleoside triphosphate pyrophosphorylase (ditp), EC 3.6.1.-, 3.6.1.66
   DITP(4-) + H2O => DIMP C10H12N4O7P + H+ + Diphosphate  (cytosol)
   Genes: k141_653_47

74. 5'-nucleotidase (dIMP)
   DIMP C10H12N4O7P + H2O => Deoxyinosine + Phosphate  (cytosol)
   Genes: k141_328_23

75. Nucleoside triphosphate pyrophosphorylase (datp), EC 3.6.1.19, 3.6.1.9
   DATP + H2O => DAMP + H+ + Diphosphate  (cytosol)
   Genes: k141_257_37

76. 5'-nucleotidase (dAMP), EC 3.1.3.5, 3.1.3.89
   DAMP + H2O => Deoxyadenosine + Phosphate  (cytosol)
   Genes: k141_280_5 or k141_328_23

77. Deoxyadenosine deaminase, EC 3.5.4.4
   Deoxyadenosine + H2O + H+ => Deoxyinosine + Ammonium  (cytosol)
   Genes: k141_455_19 or k141_653_39

78. Ribonucleoside-diphosphate reductase (GDP), EC 1.17.4.1
   GDP + Reduced thioredoxin => DGDP + H2O + Oxidized thioredoxin  (cytosol)
   Genes: k141_157_81 or k141_502_2 or k141_502_3 or (k141_157_81 and k141_502_3)

79. Deoxyguanylate kinase (dGMP:ATP), EC 2.7.4.12, 2.7.4.13, 2.7.4.8
   ATP + DGMP <=> ADP + DGDP  (cytosol)
   Genes: k141_157_69

80. Nucleoside-diphosphate kinase (ATP:dGDP), EC 2.7.4.6
   ATP + DGDP <=> ADP + DGTP  (cytosol)
   Genes: k141_328_17 or k141_341_15

81. Nucleoside triphosphate pyrophosphorylase (dgtp), EC 3.6.1.-, 3.6.1.19, 3.6.1.9
   DGTP + H2O => DGMP + H+ + Diphosphate  (cytosol)
   Genes: k141_257_37 or k141_722_90

82. 5'-nucleotidase (dGMP), EC 3.1.3.5, 3.1.3.89
   DGMP + H2O => Deoxyguanosine + Phosphate  (cytosol)
   Genes: k141_280_5 or k141_328_23

83. Nucleoside triphosphate tripolyhydrolase, EC 3.1.5.1
   DGTP + H2O => Deoxyguanosine + Inorganic triphosphate  (cytosol)
   Genes: k141_643_83

84. Ribonucleoside-diphosphate reductase (UDP), EC 1.17.4.1
   Reduced thioredoxin + UDP => DUDP + H2O + Oxidized thioredoxin  (cytosol)
   Genes: k141_157_81 or k141_502_2 or k141_502_3 or (k141_157_81 and k141_502_3)

85. Ribonucleoside triphosphate reductase  ATP, EC 1.17.4.2
   ATP + Reduced thioredoxin => DATP + H2O + Oxidized thioredoxin  (cytosol)
   Genes: k141_157_81 or k141_620_10

86. Ribonucleoside-triphosphate reductase (ATP) (flavodoxin)
   ATP + Flavodoxin (reduced) - obsolete => DATP + Flavodoxin (oxidized) - obsolete + H2O  (cytosol)
   Genes: k141_140_34

87. Ribonucleoside triphosphate reductase  GTP, EC 1.17.4.2
   GTP + Reduced thioredoxin => DGTP + H2O + Oxidized thioredoxin  (cytosol)
   Genes: k141_157_81 or k141_620_10

88. Ribonucleoside-triphosphate reductase (GTP) (flavodoxin)
   Flavodoxin (reduced) - obsolete + GTP => DGTP + Flavodoxin (oxidized) - obsolete + H2O  (cytosol)
   Genes: k141_140_34

Genes: k141_328_23, k141_455_19, k141_653_39, k141_341_15, k141_271_5, k141_257_37, k141_722_90, k141_743_18, k141_129_8, k141_328_2, k141_743_9, k141_493_55, k141_722_25, k141_157_91, k141_278_29, k141_157_69, k141_565_5, k141_572_2, k141_157_71, k141_157_99, k141_328_17, k141_282_19, k141_280_5, k141_813_24, k141_157_36, k141_292_12, k141_328_8, k141_483_102, k141_7_24, k141_51_1, k141_653_46, k141_653_47, k141_282_27, k141_643_83, k141_157_81, k141_502_2, k141_502_3, k141_620_10, k141_140_34, k141_360_8, k141_653_11, k141_278_84